AGORA2 Enterococcus faecalis SF100: CoA synthesis
Organism: Enterococcus faecalis SF100
11 reactions and 12 genes.

reaction | equation | compartment | EC | gene rule | PMID
acyl-carrier protein synthase | apoprotein + Coenzyme A -> acyl carrier protein + proton + adenosine 3,5-bismonophosphate(4-) | cytosol | 2.7.8.7 | UKY_RS08605 | -
3-methyl-2-oxobutanoate hydroxymethyltransferase | 3-methyl-2-oxobutanoate + Water + 5,10-Methylenetetrahydrofolate -> 2-Dehydropantoate + 5,6,7,8-Tetrahydrofolate | cytosol | 2.1.2.11 | 1158654.3.1845.peg | -
2-dehydropantoate 2-reductase | 2-Dehydropantoate + proton + Nicotinamide adenine dinucleotide phosphate - reduced -> Nicotinamide adenine dinucleotide phosphate + (R)-Pantoate | cytosol | 1.1.1.169 | 1158654.3.1651.peg or 1158654.3.2281.peg | -
pantothenate synthase | beta-alanine + ATP + (R)-Pantoate -> AMP + proton + (R)-Pantothenate + Diphosphate | cytosol | 6.3.2.1 | 1158654.3.1843.peg or 1158654.3.1844.peg | -
Pantothenate Kinase | ATP + (R)-Pantothenate -> D-4-Phosphopantothenate + ADP + proton | cytosol | 2.7.1.33 | 1158654.3.303_7.peg | -
Phosphopantothenate-Cysteine Ligase | D-4-Phosphopantothenate + ATP + L-cysteine -> N-((R)-4-Phosphopantothenoyl)-L-cysteine + AMP + proton + Diphosphate | cytosol | 6.3.2.-, 6.3.2.5 | UKY_RS16610 | -
Phosphopantothenoylcysteine Decarboxylase | N-((R)-4-Phosphopantothenoyl)-L-cysteine + proton -> Carbon dioxide + Pantetheine 4-phosphate | cytosol | 4.1.1.36 | 1158654.3.2441.peg | -
Phosphopantetheine Adenylyltransferase (Ec 2.7.7.3) | ATP + proton + Pantetheine 4-phosphate -> Dephospho-CoA + Diphosphate | cytosol | - | 1158654.3.2287_15.peg | -
Dephospho Coenzyme A Kinase | ATP + Dephospho-CoA -> ADP + Coenzyme A + proton | cytosol | 2.7.1.24 | 1158654.3.906_12.peg | -
ATP:Pantothenate 4-Phosphotransferase | ATP + pantetheine <-> ADP + proton + Pantetheine 4-phosphate | cytosol | 2.7.1.33 | 1158654.3.303_7.peg | -
(R)-4-Phosphopantothenate:L-Cysteine Ligase Ec:6.3.2.5 | D-4-Phosphopantothenate + CTP + L-cysteine -> N-((R)-4-Phosphopantothenoyl)-L-cysteine + CMP + proton + Diphosphate | cytosol | 6.3.2.5 | 1158654.3.2440.peg | -

Genes: UKY_RS08605, 1158654.3.906_12.peg, 1158654.3.1651.peg, 1158654.3.2281.peg, 1158654.3.1845.peg, 1158654.3.1843.peg, 1158654.3.1844.peg, 1158654.3.303_7.peg, 1158654.3.2441.peg, UKY_RS16610, 1158654.3.2287_15.peg, 1158654.3.2440.peg